One subsystem of S91_minglc_871_04-11-2021 (andreas-wagner-uzh/community-assembly-2022), a genome-scale metabolic model of an organism or community that the file does not name: 3 reactions.
The model file names no subsystems; reactions are grouped by the subsystem or pathway that their identifiers have in BiGG, VMH, KEGG or MetaCyc, so a group may be only a fragment of its pathway.

1. 3alpha,7alpha,12alpha-trihydroxy-5beta-cholestanoate,NADPH:oxygenoxidoreductase (26-hydroxylating)
   NADPH + O2 + H+ + 3alpha,7alpha,12alpha-Trihydroxy-5beta-cholestan-26-al => H2O + NADP + 3alpha,7alpha,12alpha-Trihydroxy-5beta-cholestanate  (cytosol)

2. R08758
   5beta-Cholestane-3alpha,7alpha,26-triol => 2 H+ + 3alpha,7alpha-Dihydroxy-5beta-cholestan-26-al  (cytosol)

3. Glycochenodeoxycholate amidohydrolase
   H2O + Chenodeoxyglycocholate => Glycine + Chenodeoxycholate  (cytosol)

Subsystem: Primary bile acid biosynthesis